Lactobacillus reuteri CF48-3A (Tjmoutinho/Lactobacillus): Folate biosynthesis
Organism: Limosilactobacillus reuteri CF48-3A
10 reactions and 6 genes.
The model file names no subsystems; reactions are grouped by the subsystem or pathway that their identifiers have in BiGG, VMH, KEGG or MetaCyc, so a group may be only a fragment of its pathway.

reaction | equation | compartment | EC | gene rule | PMID
rxn02504_c: 2-amino-4-hydroxy-6-(D-erythro-1,2,3-trihydroxypropyl)-7,8-dihydropteridine glycolaldehyde-lyase | Dihydroneopterin ⇌ Glycolaldehyde + 6-hydroxymethyl dihydropterin | cytosol | 4.1.2.25 | 525341_._3_._peg_._775 | -
rxn02503_c: ATP:2-amino-4-hydroxy-6-hydroxymethyl-7,8-dihydropteridine 6'-pyrophosphotransferase | ATP + 6-hydroxymethyl dihydropterin ⇌ AMP + H+ + 2-Amino-4-hydroxy-6-hydroxymethyl-7-8-dihydropteridinediphosphate | cytosol | 2.7.6.3 | 525341_._3_._peg_._776 | -
rxn02201_c: 2-amino-4-hydroxy-6-hydroxymethyl-7,8-dihydropteridine-diphosphate:4-aminobenzoate 2-amino-4-hydroxydihydropteridine-6-methenyltransferase | ABEE + 2-Amino-4-hydroxy-6-hydroxymethyl-7-8-dihydropteridinediphosphate → PPi + H+ + Dihydropteroate | cytosol | 2.5.1.15 | 525341_._3_._peg_._780 | -
rxn02200_c: 2-amino-4-hydroxy-6-hydroxymethyl-7,8-dihydropteridine:4-aminobenzoate 2-amino-4-hydroxydihydropteridine-6-methenyltransferase | ABEE + 6-hydroxymethyl dihydropterin ⇌ H2O + Dihydropteroate | cytosol | 2.5.1.15 | 525341_._3_._peg_._780 | -
rxn01603_c: 7,8-dihydropteroate:L-glutamate ligase (ADP-forming) | ATP + L-Glutamate + Dihydropteroate → ADP + Phosphate + H+ + Dihydrofolate | cytosol | 6.3.2.12, 6.3.2.17 | (525341_._3_._peg_._1523 or 525341_._3_._peg_._778) and (525341_._3_._peg_._1523 or 525341_._3_._peg_._778) | -
rxn00302_c: GTP 8,9-hydrolase | H2O + GTP → Formamidopyrimidine nucleoside triphosphate | cytosol | 3.5.4.16 | 525341_._3_._peg_._777 | -
rxn03419_c: formamidopyrimidine nucleoside triphosphate amidohydrolase | H2O + Formamidopyrimidine nucleoside triphosphate ⇌ Formate + H+ + 2,5-Diaminopyrimidine nucleoside triphosphate | cytosol | 3.5.4.16 | 525341_._3_._peg_._777 | -
rxn03421_c: 2,5-Diaminopyrimidine nucleoside triphosphate mutase | 2,5-Diaminopyrimidine nucleoside triphosphate ⇌ 2,5-Diamino-6-(5'-triphosphoryl-3',4'-trihydroxy-2'-oxopentyl)- amino-4-oxopyrimidine | cytosol | 3.5.4.16 | 525341_._3_._peg_._777 | -
rxn03174_c: 2-Amino-4-hydroxy-6-(erythro-1,2,3-trihydroxypropyl) dihydropteridine triphosphate hydrolase | 2,5-Diamino-6-(5'-triphosphoryl-3',4'-trihydroxy-2'-oxopentyl)- amino-4-oxopyrimidine → H2O + 7,8-Dihydroneopterin 3'-triphosphate | cytosol | 3.5.4.16 | 525341_._3_._peg_._777 | -
rxn00689_c: Tetrahydrofolate:L-glutamate gamma-ligase (ADP-forming) | ATP + L-Glutamate + Tetrahydrofolate → ADP + Phosphate + H+ + THF-L-glutamate | cytosol | 6.3.2.17 | (525341_._3_._peg_._1523 or 525341_._3_._peg_._778) and (525341_._3_._peg_._1523 or 525341_._3_._peg_._778) | -